AGORA2 Bacillus cereus BDRD ST24: Transport, extracellular (part 1 of 2)
Organism: Bacillus cereus BDRD ST24
189 reactions and 240 genes.

reaction | equation | compartment | EC | gene rule | PMID
2-Hydroxyphenylacetate transport in via proton symport reversible | 2-Hydroxyphenylacetate [extracellular space] + H+ [extracellular space] <=> 2-Hydroxyphenylacetate [cytosol] + H+ [cytosol] | several | - | - | -
2-Oxobutanoate transport via proton symport, reversible | 2-Oxobutanoate [extracellular space] + H+ [extracellular space] <=> 2-Oxobutanoate [cytosol] + H+ [cytosol] | several | - | - | -
3-Hydroxyphenylacetate transport in via proton symport reversible | 3-Hydroxyphenylacetate [extracellular space] + H+ [extracellular space] <=> 3-Hydroxyphenylacetate [cytosol] + H+ [cytosol] | several | - | - | -
(3,4-dihydroxyphenyl)acetate transport in via proton symport reversible | (3,4-dihydroxyphenyl)acetate [extracellular space] + H+ [extracellular space] <=> (3,4-dihydroxyphenyl)acetate [cytosol] + H+ [cytosol] | several | - | - | -
5-aminosalicylic acid permease | 5-Aminosalicylic Acid (Mesalamine) [extracellular space] <=> 5-Aminosalicylic Acid (Mesalamine) [cytosol] | several | - | - | -
5-Fluorouracil transport via Faciliated Diffusion | 5-Fluorouracil [extracellular space] <=> 5-Fluorouracil [cytosol] | several | - | 526974.3.5030.peg | -
Transport of 4-Aminobutyrate  via Proton Symport, Reversible | 4-Aminobutanoate [extracellular space] + H+ [extracellular space] <=> 4-Aminobutanoate [cytosol] + H+ [cytosol] | several | - | BCERE0012_RS17700 | -
N-Acetyl-5-Aminosalicylic Acid permease | N-Acetyl-5-Aminosalicylic Acid [cytosol] <=> N-Acetyl-5-Aminosalicylic Acid [extracellular space] | several | - | - | -
Acetoacetate Transport via Proton Symport | Acetoacetate [extracellular space] + H+ [extracellular space] <=> Acetoacetate [cytosol] + H+ [cytosol] | several | - | BCERE0012_RS16140 | -
Acetaldehyde Reversible Transport | Acetaldehyde [extracellular space] <=> Acetaldehyde [cytosol] | several | - | - | -
N-Acetyl-D-glucosamine transport via PEP:Pyr PTS | N-acetyl-D-glucosamine [extracellular space] + Phosphoenolpyruvate [cytosol] => N-acetyl-D-glucosamine 6-phosphate(2-) [cytosol] + Pyruvate [cytosol] | several | 2.7.1.69 | (BCERE0012_RS02205 or BCERE0012_RS19355) and BCERE0012_RS19345 and unknown gene and (BCERE0012_RS19355 or BCERE0012_RS02205) | -
Transport of Pyruvate Reversible via Proton Symport | H+ [extracellular space] + Pyruvate [extracellular space] <=> H+ [cytosol] + Pyruvate [cytosol] | several | - | - | -
N-Acetylisoniazid permease | N-Acetylisoniazid [cytosol] <=> N-Acetylisoniazid [extracellular space] | several | - | - | -
R acetoin diffusion | (R)-Acetoin [extracellular space] <=> (R)-Acetoin [cytosol] | several | - | - | -
acetate transporter | Acetate [extracellular space] <=> Acetate [cytosol] | several | - | - | -
Adenosine Transport Cnt3 | Adenosine [extracellular space] + H+ [extracellular space] <=> Adenosine [cytosol] + H+ [cytosol] | several | - | - | -
Adenosylcobalamin transport via ABC system | Adenosylcobalamin [extracellular space] + ATP [cytosol] + H2O [cytosol] => Adenosylcobalamin [cytosol] + ADP [cytosol] + H+ [cytosol] + phosphate [cytosol] | several | - | 526974.3.4945_54.peg | -
L-alanyl-L-aspartate transport via ABC system | L-alanyl-L-aspartate [extracellular space] + ATP [cytosol] + H2O [cytosol] => ADP [cytosol] + L-alanyl-L-aspartate [cytosol] + H+ [cytosol] + phosphate [cytosol] | several | - | (BCERE0012_RS01110 or BCERE0012_RS05725 or BCERE0012_RS04305 or BCERE0012_RS00910) or (BCERE0012_RS00900 or BCERE0012_RS10605 or BCERE0012_RS05735 or BCERE0012_RS04145 or BCERE0012_RS04295 or BCERE0012_RS01100) or (BCERE0012_RS01105 or BCERE0012_RS05730 or BCERE0012_RS00905 or BCERE0012_RS04300) or (BCERE0012_RS05745 or BCERE0012_RS08905 or BCERE0012_RS00915 or BCERE0012_RS17000 or BCERE0012_RS09590 or BCERE0012_RS00940 or BCERE0012_RS00945 or BCERE0012_RS04285 or BCERE0012_RS05715 or BCERE0012_RS13560 or BCERE0012_RS03955 or BCERE0012_RS17005 or BCERE0012_RS01090 or BCERE0012_RS13390 or BCERE0012_RS16995) | -
L-alanyl-L-glutamine transport via ABC system | L-alanyl-L-glutamine [extracellular space] + ATP [cytosol] + H2O [cytosol] => ADP [cytosol] + L-alanyl-L-glutamine [cytosol] + H+ [cytosol] + phosphate [cytosol] | several | - | (BCERE0012_RS05725 or BCERE0012_RS01110 or BCERE0012_RS00910 or BCERE0012_RS04305) or (BCERE0012_RS04295 or BCERE0012_RS04145 or BCERE0012_RS01100 or BCERE0012_RS10605 or BCERE0012_RS05735 or BCERE0012_RS00900) or (BCERE0012_RS05730 or BCERE0012_RS00905 or BCERE0012_RS04300 or BCERE0012_RS01105) or (BCERE0012_RS09590 or BCERE0012_RS00915 or BCERE0012_RS17000 or BCERE0012_RS00940 or BCERE0012_RS08905 or BCERE0012_RS05745 or BCERE0012_RS13390 or BCERE0012_RS01090 or BCERE0012_RS17005 or BCERE0012_RS16995 or BCERE0012_RS04285 or BCERE0012_RS05715 or BCERE0012_RS00945 or BCERE0012_RS03955 or BCERE0012_RS13560) | -
L-alanyl-L-glutamate transport via ABC system | L-alanyl-L-glutamate [extracellular space] + ATP [cytosol] + H2O [cytosol] => ADP [cytosol] + L-alanyl-L-glutamate [cytosol] + H+ [cytosol] + phosphate [cytosol] | several | - | (BCERE0012_RS04305 or BCERE0012_RS00910 or BCERE0012_RS05725 or BCERE0012_RS01110) or (BCERE0012_RS00900 or BCERE0012_RS04295 or BCERE0012_RS04145 or BCERE0012_RS01100 or BCERE0012_RS05735 or BCERE0012_RS10605) or (BCERE0012_RS04300 or BCERE0012_RS05730 or BCERE0012_RS00905 or BCERE0012_RS01105) or (BCERE0012_RS00915 or BCERE0012_RS17000 or BCERE0012_RS09590 or BCERE0012_RS00940 or BCERE0012_RS05745 or BCERE0012_RS08905 or BCERE0012_RS01090 or BCERE0012_RS17005 or BCERE0012_RS13390 or BCERE0012_RS16995 or BCERE0012_RS00945 or BCERE0012_RS05715 or BCERE0012_RS04285 or BCERE0012_RS13560 or BCERE0012_RS03955) | -
L-alanylglycine transport via ABC system | L-alanylglycine [extracellular space] + ATP [cytosol] + H2O [cytosol] => ADP [cytosol] + L-alanylglycine [cytosol] + H+ [cytosol] + phosphate [cytosol] | several | - | (BCERE0012_RS04305 or BCERE0012_RS00910 or BCERE0012_RS01110 or BCERE0012_RS05725) or (BCERE0012_RS10605 or BCERE0012_RS05735 or BCERE0012_RS04295 or BCERE0012_RS04145 or BCERE0012_RS01100 or BCERE0012_RS00900) or (BCERE0012_RS04300 or BCERE0012_RS05730 or BCERE0012_RS00905 or BCERE0012_RS01105) or (BCERE0012_RS05745 or BCERE0012_RS08905 or BCERE0012_RS00940 or BCERE0012_RS00915 or BCERE0012_RS17000 or BCERE0012_RS09590 or BCERE0012_RS13560 or BCERE0012_RS03955 or BCERE0012_RS00945 or BCERE0012_RS05715 or BCERE0012_RS04285 or BCERE0012_RS16995 or BCERE0012_RS01090 or BCERE0012_RS17005 or BCERE0012_RS13390) | -
L-alanyl-L-histidine transport via ABC system | L-alanyl-L-histidine [extracellular space] + ATP [cytosol] + H2O [cytosol] => ADP [cytosol] + L-alanyl-L-histidine [cytosol] + H+ [cytosol] + phosphate [cytosol] | several | - | (BCERE0012_RS00910 or BCERE0012_RS04305 or BCERE0012_RS01110 or BCERE0012_RS05725) or (BCERE0012_RS00900 or BCERE0012_RS04295 or BCERE0012_RS04145 or BCERE0012_RS01100 or BCERE0012_RS05735 or BCERE0012_RS10605) or (BCERE0012_RS01105 or BCERE0012_RS05730 or BCERE0012_RS00905 or BCERE0012_RS04300) or (BCERE0012_RS16995 or BCERE0012_RS17005 or BCERE0012_RS01090 or BCERE0012_RS13390 or BCERE0012_RS03955 or BCERE0012_RS13560 or BCERE0012_RS00945 or BCERE0012_RS04285 or BCERE0012_RS05715 or BCERE0012_RS00940 or BCERE0012_RS00915 or BCERE0012_RS17000 or BCERE0012_RS09590 or BCERE0012_RS05745 or BCERE0012_RS08905) | -
L-alanyl-L-leucine transport via ABC system | L-alanyl-L-leucine [extracellular space] + ATP [cytosol] + H2O [cytosol] => ADP [cytosol] + L-alanyl-L-leucine [cytosol] + H+ [cytosol] + phosphate [cytosol] | several | - | (BCERE0012_RS00910 or BCERE0012_RS04305 or BCERE0012_RS05725 or BCERE0012_RS01110) or (BCERE0012_RS05735 or BCERE0012_RS10605 or BCERE0012_RS04295 or BCERE0012_RS04145 or BCERE0012_RS01100 or BCERE0012_RS00900) or (BCERE0012_RS01105 or BCERE0012_RS05730 or BCERE0012_RS04300 or BCERE0012_RS00905) or (BCERE0012_RS05745 or BCERE0012_RS08905 or BCERE0012_RS00915 or BCERE0012_RS17000 or BCERE0012_RS09590 or BCERE0012_RS00940 or BCERE0012_RS00945 or BCERE0012_RS04285 or BCERE0012_RS05715 or BCERE0012_RS13560 or BCERE0012_RS03955 or BCERE0012_RS01090 or BCERE0012_RS17005 or BCERE0012_RS13390 or BCERE0012_RS16995) | -
L-alanyl-L-threonine transport via ABC system | L-alanyl-L-threonine [extracellular space] + ATP [cytosol] + H2O [cytosol] => ADP [cytosol] + L-alanyl-L-threonine [cytosol] + H+ [cytosol] + phosphate [cytosol] | several | - | (BCERE0012_RS04305 or BCERE0012_RS00910 or BCERE0012_RS05725 or BCERE0012_RS01110) or (BCERE0012_RS00900 or BCERE0012_RS04145 or BCERE0012_RS04295 or BCERE0012_RS01100 or BCERE0012_RS10605 or BCERE0012_RS05735) or (BCERE0012_RS05730 or BCERE0012_RS04300 or BCERE0012_RS00905 or BCERE0012_RS01105) or (BCERE0012_RS04285 or BCERE0012_RS05715 or BCERE0012_RS00945 or BCERE0012_RS13560 or BCERE0012_RS03955 or BCERE0012_RS13390 or BCERE0012_RS01090 or BCERE0012_RS17005 or BCERE0012_RS16995 or BCERE0012_RS08905 or BCERE0012_RS05745 or BCERE0012_RS09590 or BCERE0012_RS00915 or BCERE0012_RS17000 or BCERE0012_RS00940) | -
Alanine-Sodium symporter | L-alanine [extracellular space] + Sodium [extracellular space] <=> L-alanine [cytosol] + Sodium [cytosol] | several | - | BCERE0012_RS02985 or BCERE0012_RS13300 or BCERE0012_RS24575 or BCERE0012_RS24220 or BCERE0012_RS24570 | -
arbutin transport via PEP:Pyr PTS | Arbutin [extracellular space] + Phosphoenolpyruvate [cytosol] => Arbutin 6-phosphate [cytosol] + Pyruvate [cytosol] | several | - | unknown genes and BCERE0012_RS19345 and unknown genes | -
L-arginine transport via ABC system | L-arginine [extracellular space] + ATP [cytosol] + H2O [cytosol] => ADP [cytosol] + L-arginine [cytosol] + H+ [cytosol] + phosphate [cytosol] | several | 3.6.3.21 | 526974.3.4716_28.peg or 526974.3.4717_27.peg | -
Y+Lat2 Utilized Transport | L-arginine [extracellular space] + Ornithine [cytosol] <=> L-arginine [cytosol] + Ornithine [extracellular space] | several | - | 526974.3.658.peg or 526974.3.888.peg | -
L arginine transport in via proton symport | L-arginine [extracellular space] + H+ [extracellular space] => L-arginine [cytosol] + H+ [cytosol] | several | - | BCERE0012_RS02165 or BCERE0012_RS14150 or BCERE0012_RS03295 or BCERE0012_RS03015 | -
arsenobetaine transport in via ABC system | Arsenobetaine [extracellular space] + ATP [cytosol] + H2O [cytosol] => ADP [cytosol] + Arsenobetaine [cytosol] + H+ [cytosol] + phosphate [cytosol] | several | - | (BCERE0012_RS12600 or BCERE0012_RS10665) and (BCERE0012_RS12590 or BCERE0012_RS10665) and (BCERE0012_RS10660 or BCERE0012_RS12595) | -
arsenobetaine transport in via proton symport | Arsenobetaine [extracellular space] + H+ [extracellular space] <=> Arsenobetaine [cytosol] + H+ [cytosol] | several | - | BCERE0012_RS25185 or BCERE0012_RS02560 | -
L-asparagine reversible transport via proton symport | L-asparagine [extracellular space] + H+ [extracellular space] <=> L-asparagine [cytosol] + H+ [cytosol] | several | - | - | -
arsenite transport via diffusion | arsenite [extracellular space] <=> arsenite [cytosol] | several | - | BCERE0012_RS16760 or BCERE0012_RS25120 or BCERE0012_RS23650 | -
Arsenate transport via permease | arsenate [extracellular space] <=> arsenate [cytosol] | several | - | BCERE0012_RS16760 or BCERE0012_RS25120 or BCERE0012_RS23650 | -
L-aspartate reversible transport via proton symport | L-aspartate [extracellular space] + H+ [extracellular space] <=> L-aspartate [cytosol] + H+ [cytosol] | several | - | BCERE0012_RS06775 or BCERE0012_RS08075 | -
Transport of (R)-3-hydroxybutanoate [extraorganism-cytosol](passive) | (R)-3-hydroxybutyrate [extracellular space] <=> (R)-3-hydroxybutyrate [cytosol] | several | - | BCERE0012_RS10375 | -
R R butanediol transport inout via diffusion reversible | R R 2 3 Butanediol [cytosol] <=> R R 2 3 Butanediol [extracellular space] | several | - | - | -
Biotin transport via ABC system | ATP [cytosol] + Biotin [extracellular space] + H2O [cytosol] => ADP [cytosol] + Biotin [cytosol] + H+ [cytosol] + phosphate [cytosol] | several | - | 526974.3.5502_16.peg | -
butanesulfonate transport via ABC system | ATP [cytosol] + butanesulfonate [extracellular space] + H2O [cytosol] => ADP [cytosol] + butanesulfonate [cytosol] + H+ [cytosol] + phosphate [cytosol] | several | - | BCERE0012_RS13850 and BCERE0012_RS13845 and BCERE0012_RS13855 | -
Butyrate Transport via Proton Symport, Reversible | Butyrate [extracellular space] + H+ [extracellular space] <=> Butyrate [cytosol] + H+ [cytosol] | several | - | BCERE0012_RS16140 | -
Benzamide transport via proton symport | Benzamide [extracellular space] + H+ [extracellular space] <=> Benzamide [cytosol] + H+ [cytosol] | several | - | - | -
beta-glucuronidase reaction product export Benzoate | benzoate [cytosol] => benzoate [extracellular space] | several | - | - | -
Calcium transport via proton antiport, irreversible | calcium(2+) [extracellular space] + H+ [cytosol] => calcium(2+) [cytosol] + H+ [extracellular space] | several | - | BCERE0012_RS02105 or WP_000482137.1 | -
cadmium transport out via ABC system | ATP [cytosol] + Cadmium [cytosol] + H2O [cytosol] => ADP [cytosol] + Cadmium [extracellular space] + H+ [cytosol] + phosphate [cytosol] | several | 3.6.3.3, 3.6.3.46 | BCERE0012_RS02060 or BCERE0012_RS17670 | -
cadmium transport out via antiport, reversible | Cadmium [cytosol] + H+ [extracellular space] + potassium [extracellular space] <=> Cadmium [extracellular space] + H+ [cytosol] + potassium [cytosol] | several | - | BCERE0012_RS08285 | -
potassium transport via uniport reversible (facilitated diffusion) | potassium [extracellular space] <=> potassium [cytosol] | several | - | - | -
potassium proton antiporter irreversible | H+ [extracellular space] + potassium [cytosol] => H+ [cytosol] + potassium [extracellular space] | several | - | BCERE0012_RS06250 or BCERE0012_RS18975 | -
H+/K+ Gastric/Non-Gastric P-ATPase And ABC ATPase | ATP [cytosol] + H2O [cytosol] + potassium [extracellular space] => ADP [cytosol] + H+ [extracellular space] + potassium [cytosol] + phosphate [cytosol] | several | 3.6.3.10, 3.6.3.12 | BCERE0012_RS03655 or BCERE0012_RS03660 or BCERE0012_RS03650 | -
Zinc transport out via antiport | H+ [extracellular space] + potassium [extracellular space] + Zinc [cytosol] <=> H+ [cytosol] + potassium [cytosol] + Zinc [extracellular space] | several | - | BCERE0012_RS08285 | -
zinc transport via ABC system | ATP [cytosol] + H2O [cytosol] + Zinc [extracellular space] => ADP [cytosol] + H+ [cytosol] + phosphate [cytosol] + Zinc [cytosol] | several | 3.6.3.5 | BCERE0012_RS20610 and BCERE0012_RS09560 and BCERE0012_RS20615 | -
cellobiose transport via PEPPyr PTS | cellobiose [extracellular space] + Phosphoenolpyruvate [cytosol] => 6-Phospho-beta-D-glucosyl-(1,4)-D-glucose [cytosol] + Pyruvate [cytosol] | several | - | ((BCERE0012_RS25060 or BCERE0012_RS25035 or BCERE0012_RS03410) and (BCERE0012_RS03400 or BCERE0012_RS25040 or BCERE0012_RS25065)) or (BCERE0012_RS25070 or BCERE0012_RS03405 or BCERE0012_RS25045) | -
L-cysteinylglycine transport via ABC system | ATP [cytosol] + L-cysteinylglycine [extracellular space] + H2O [cytosol] => ADP [cytosol] + L-cysteinylglycine [cytosol] + H+ [cytosol] + phosphate [cytosol] | several | - | (BCERE0012_RS04305 or BCERE0012_RS00910 or BCERE0012_RS01110 or BCERE0012_RS05725) or (BCERE0012_RS00900 or BCERE0012_RS04145 or BCERE0012_RS04295 or BCERE0012_RS01100 or BCERE0012_RS05735 or BCERE0012_RS10605) or (BCERE0012_RS00905 or BCERE0012_RS05730 or BCERE0012_RS04300 or BCERE0012_RS01105) or (BCERE0012_RS13390 or BCERE0012_RS17005 or BCERE0012_RS01090 or BCERE0012_RS16995 or BCERE0012_RS05715 or BCERE0012_RS04285 or BCERE0012_RS00945 or BCERE0012_RS13560 or BCERE0012_RS03955 or BCERE0012_RS09590 or BCERE0012_RS00915 or BCERE0012_RS17000 or BCERE0012_RS00940 or BCERE0012_RS08905 or BCERE0012_RS05745) | -
choline transport via proton symport, reversible | Choline [extracellular space] + H+ [extracellular space] <=> Choline [cytosol] + H+ [cytosol] | several | - | BCERE0012_RS26235 | -
citrate transport in via proton symport | Citrate [extracellular space] + H+ [extracellular space] => Citrate [cytosol] + H+ [cytosol] | several | - | - | -
CO2 Transporter via Diffusion | CO2 [extracellular space] <=> CO2 [cytosol] | several | - | - | -
cobalt transport in/out via permease (no H+) | Co2+ [cytosol] <=> Co2+ [extracellular space] | several | - | WP_002026281.1 or BCERE0012_RS14990 or BCERE0012_RS09635 or BCERE0012_RS19545 | -
Crotono-betaine ABC transport | ATP [cytosol] + crotonobetaine [extracellular space] + H2O [cytosol] => ADP [cytosol] + crotonobetaine [cytosol] + H+ [cytosol] + phosphate [cytosol] | several | - | (BCERE0012_RS10665 or BCERE0012_RS12600) and (BCERE0012_RS12595 or BCERE0012_RS10660) and (BCERE0012_RS12590 or BCERE0012_RS10665) | -
L-cysteine reversible transport via proton symport | L-cysteine [extracellular space] + H+ [extracellular space] <=> L-cysteine [cytosol] + H+ [cytosol] | several | - | - | -
D-Alanine Transport via Proton Symport | D-alanine [extracellular space] + H+ [extracellular space] <=> D-alanine [cytosol] + H+ [cytosol] | several | - | BCERE0012_RS03240 or (BCERE0012_RS03240 and unknown gene) | -
Dextrin uptake via ABC transporter | ATP [cytosol] + Dextrin [extracellular space] + H2O [cytosol] => ADP [cytosol] + Dextrin [cytosol] + H+ [cytosol] + phosphate [cytosol] | several | - | - | -
Gemcitabine (2,2-difluorodeoxycytidine) Purine nucleoside ABC transporter | ATP [cytosol] + Gemcitabine [extracellular space] + H2O [cytosol] => ADP [cytosol] + Gemcitabine [cytosol] + H+ [cytosol] + phosphate [cytosol] | several | - | - | -
2,2-Difluorodeoxyuridine export | 2,2-Difluorodeoxyuridine [cytosol] => 2,2-Difluorodeoxyuridine [extracellular space] | several | - | - | -
Deoxyribose transport via ABC system | ATP [cytosol] + 2-deoxy-D-ribose [extracellular space] + H2O [cytosol] => ADP [cytosol] + 2-deoxy-D-ribose [cytosol] + H+ [cytosol] + phosphate [cytosol] | several | - | BCERE0012_RS03115 and BCERE0012_RS03105 and BCERE0012_RS03120 and BCERE0012_RS03110 | -
d_Serine transport via proton symport | H+ [extracellular space] + D-serine [extracellular space] <=> H+ [cytosol] + D-serine [cytosol] | several | - | BCERE0012_RS03240 | -
D-Lactate Transport via Proton Symport | H+ [extracellular space] + D-lactate [extracellular space] <=> H+ [cytosol] + D-lactate [cytosol] | several | - | - | -
ethanesulfonate transport via ABC system | ATP [cytosol] + ethanesulfonate [extracellular space] + H2O [cytosol] => ADP [cytosol] + ethanesulfonate [cytosol] + H+ [cytosol] + phosphate [cytosol] | several | - | BCERE0012_RS13850 and BCERE0012_RS13845 and BCERE0012_RS13855 | -
ethanol reversible transport via proton symport | Ethanol [extracellular space] + H+ [extracellular space] <=> Ethanol [cytosol] + H+ [cytosol] | several | - | - | -
5-fluorocytosine transport via Faciliated Diffusion | 5-Fluorocytosine [extracellular space] <=> 5-Fluorocytosine [cytosol] | several | - | 526974.3.5030.peg | -
iron (II) transport via ABC system | ATP [cytosol] + Fe2+ [extracellular space] + H2O [cytosol] => ADP [cytosol] + Fe2+ [cytosol] + H+ [cytosol] + phosphate [cytosol] | several | - | BCERE0012_RS03350 or BCERE0012_RS23335 or BCERE0012_RS03345 | -
iron (III) transport via ABC system | ATP [cytosol] + Fe3+ [extracellular space] + H2O [cytosol] => ADP [cytosol] + Fe3+ [cytosol] + H+ [cytosol] + phosphate [cytosol] | several | 3.6.3.30 | - | -
Ferrichrome transport via ABC module | ATP [cytosol] + Ferrichrome [extracellular space] + H2O [cytosol] => ADP [cytosol] + Ferrichrome [cytosol] + H+ [cytosol] + phosphate [cytosol] | several | - | unknown gene and (BCERE0012_RS01705 or BCERE0012_RS25785 or BCERE0012_RS16740) and unknown genes | -
iron (III) dicitrate transport via ABC system | ATP [cytosol] + 2 Citrate [extracellular space] + Fe3+ [extracellular space] + H2O [cytosol] => ADP [cytosol] + 2 Citrate [cytosol] + Fe3+ [cytosol] + H+ [cytosol] + phosphate [cytosol] | several | - | BCERE0012_RS10540 or BCERE0012_RS16745 | -
Folate Transport by ABCa11 | ATP [cytosol] + Folate [cytosol] + H2O [cytosol] => ADP [cytosol] + Folate [extracellular space] + H+ [cytosol] + phosphate [cytosol] | several | - | 526974.3.2251_27.peg | -
formate transport in via proton symport | Formate [extracellular space] + H+ [extracellular space] <=> Formate [cytosol] + H+ [cytosol] | several | - | BCERE0012_RS16905 or BCERE0012_RS17685 | -
D-fructose transport via PEP:Pyr PTS | D-Fructose [extracellular space] + Phosphoenolpyruvate [cytosol] => D-Fructose 1-phosphate [cytosol] + Pyruvate [cytosol] | several | - | BCERE0012_RS17735 and BCERE0012_RS19345 and BCERE0012_RS17735 and BCERE0012_RS17735 and unknown gene | -
Transport of D-Fructose via Uniport | D-Fructose [extracellular space] <=> D-Fructose [cytosol] | several | - | - | -
Galactitol transport via PEP:Pyr PTS | galactitol [extracellular space] + Phosphoenolpyruvate [cytosol] => Galactitol 1-phosphate [cytosol] + Pyruvate [cytosol] | several | - | unknown genes and BCERE0012_RS19345 and unknown gene | -
D-glucosamine transport via PEP:Pyr PTS | D-Glucosamine [extracellular space] + Phosphoenolpyruvate [cytosol] => D-Glucosamine 6-phosphate [cytosol] + Pyruvate [cytosol] | several | - | unknown gene and BCERE0012_RS19345 | -
gbbtn[c] ABC transport | ATP [cytosol] + gamma-butyrobetaine [extracellular space] + H2O [cytosol] => ADP [cytosol] + gamma-butyrobetaine [cytosol] + H+ [cytosol] + phosphate [cytosol] | several | - | (BCERE0012_RS12600 or BCERE0012_RS10665) and (BCERE0012_RS10660 or BCERE0012_RS12595) and (BCERE0012_RS12590 or BCERE0012_RS10665) | -
Glycoaldehydye reversible transport | glycolaldehyde [extracellular space] <=> glycolaldehyde [cytosol] | several | - | - | -
D-gluconate transport via proton symport, reversible | D-gluconate [extracellular space] + H+ [extracellular space] <=> D-gluconate [cytosol] + H+ [cytosol] | several | - | BCERE0012_RS10620 | -
D-glucose transport via ABC system | ATP [cytosol] + D-glucose [extracellular space] + H2O [cytosol] => ADP [cytosol] + D-glucose [cytosol] + H+ [cytosol] + phosphate [cytosol] | several | 3.6.3.17 | - | -
D-glucose transport via PEP:Pyr PTS | D-glucose [extracellular space] + Phosphoenolpyruvate [cytosol] => D-Glucose 6-phosphate [cytosol] + Pyruvate [cytosol] | several | - | (BCERE0012_RS26095 and unknown genes or (BCERE0012_RS19345 and unknown genes and BCERE0012_RS26095 and unknown gene) or (BCERE0012_RS01870 and BCERE0012_RS01870) | -
L-glutamine transport via ABC system | ATP [cytosol] + L-glutamine [extracellular space] + H2O [cytosol] => ADP [cytosol] + L-glutamine [cytosol] + H+ [cytosol] + phosphate [cytosol] | several | 3.6.3.21 | 526974.3.653_24.peg or 526974.3.904_25.peg | -
Transport of L-Glutamine  via Sodium Symport, Reversible | L-glutamine [extracellular space] + Sodium [extracellular space] => L-glutamine [cytosol] + Sodium [cytosol] | several | - | BCERE0012_RS15065 | -
L-glutamate transport via proton symport, reversible | L-glutamate [extracellular space] + H+ [extracellular space] <=> L-glutamate [cytosol] + H+ [cytosol] | several | - | BCERE0012_RS07000 or (BCERE0012_RS08075 or BCERE0012_RS06775) | -
Glycyl-L-asparagine transport via ABC system | ATP [cytosol] + Glycyl-L-asparagine [extracellular space] + H2O [cytosol] => ADP [cytosol] + Glycyl-L-asparagine [cytosol] + H+ [cytosol] + phosphate [cytosol] | several | - | (BCERE0012_RS00910 or BCERE0012_RS04305 or BCERE0012_RS05725 or BCERE0012_RS01110) or (BCERE0012_RS00900 or BCERE0012_RS01100 or BCERE0012_RS04145 or BCERE0012_RS04295 or BCERE0012_RS05735 or BCERE0012_RS10605) or (BCERE0012_RS04300 or BCERE0012_RS05730 or BCERE0012_RS00905 or BCERE0012_RS01105) or (BCERE0012_RS05745 or BCERE0012_RS08905 or BCERE0012_RS17000 or BCERE0012_RS00915 or BCERE0012_RS09590 or BCERE0012_RS00940 or BCERE0012_RS00945 or BCERE0012_RS04285 or BCERE0012_RS05715 or BCERE0012_RS03955 or BCERE0012_RS13560 or BCERE0012_RS17005 or BCERE0012_RS01090 or BCERE0012_RS13390 or BCERE0012_RS16995) | -
Glycyl-L-aspartate transport via ABC system | ATP [cytosol] + Glycyl-L-aspartate [extracellular space] + H2O [cytosol] => ADP [cytosol] + Glycyl-L-aspartate [cytosol] + H+ [cytosol] + phosphate [cytosol] | several | - | (BCERE0012_RS00910 or BCERE0012_RS04305 or BCERE0012_RS01110 or BCERE0012_RS05725) or (BCERE0012_RS04295 or BCERE0012_RS04145 or BCERE0012_RS01100 or BCERE0012_RS10605 or BCERE0012_RS05735 or BCERE0012_RS00900) or (BCERE0012_RS01105 or BCERE0012_RS04300 or BCERE0012_RS05730 or BCERE0012_RS00905) or (BCERE0012_RS04285 or BCERE0012_RS05715 or BCERE0012_RS00945 or BCERE0012_RS13560 or BCERE0012_RS03955 or BCERE0012_RS13390 or BCERE0012_RS17005 or BCERE0012_RS01090 or BCERE0012_RS16995 or BCERE0012_RS08905 or BCERE0012_RS05745 or BCERE0012_RS09590 or BCERE0012_RS17000 or BCERE0012_RS00915 or BCERE0012_RS00940) | -
Glycine betaine transport via ABC system | ATP [cytosol] + glycine betaine [extracellular space] + H2O [cytosol] => ADP [cytosol] + glycine betaine [cytosol] + H+ [cytosol] + phosphate [cytosol] | several | - | ((BCERE0012_RS10665 or BCERE0012_RS12600) and (BCERE0012_RS12590 or BCERE0012_RS10665) and (BCERE0012_RS10660 or BCERE0012_RS12595)) or (BCERE0012_RS12595 or BCERE0012_RS10660) | -
Glycine betaine transport via proton symport, reversible | glycine betaine [extracellular space] + H+ [extracellular space] <=> glycine betaine [cytosol] + H+ [cytosol] | several | - | BCERE0012_RS02560 or BCERE0012_RS25185 | -
sn-Glycerol 3-phosphate transport via ABC system | ATP [cytosol] + Glycerol 3-phosphate [extracellular space] + H2O [cytosol] => ADP [cytosol] + Glycerol 3-phosphate [cytosol] + H+ [cytosol] + phosphate [cytosol] | several | 3.6.3.20 | BCERE0012_RS02625 or BCERE0012_RS02640 or BCERE0012_RS02635 or BCERE0012_RS02630 | -
glycerol-3-phosphate transport in via proton symport irreversible | Glycerol 3-phosphate [extracellular space] + H+ [extracellular space] => Glycerol 3-phosphate [cytosol] + H+ [cytosol] | several | - | WP_000466385.1 or BCERE0012_RS03080 | -
Gly-Cys ABC transporter | ATP [cytosol] + Gly-Cys [extracellular space] + H2O [cytosol] => ADP [cytosol] + Gly-Cys [cytosol] + H+ [cytosol] + phosphate [cytosol] | several | - | (BCERE0012_RS00910 or BCERE0012_RS04305 or BCERE0012_RS01110 or BCERE0012_RS05725) or (BCERE0012_RS00900 or BCERE0012_RS05735 or BCERE0012_RS10605 or BCERE0012_RS04295 or BCERE0012_RS04145 or BCERE0012_RS01100) or (BCERE0012_RS05730 or BCERE0012_RS00905 or BCERE0012_RS04300 or BCERE0012_RS01105) or (BCERE0012_RS08905 or BCERE0012_RS05745 or BCERE0012_RS00940 or BCERE0012_RS09590 or BCERE0012_RS00915 or BCERE0012_RS17000 or BCERE0012_RS13560 or BCERE0012_RS03955 or BCERE0012_RS04285 or BCERE0012_RS05715 or BCERE0012_RS00945 or BCERE0012_RS16995 or BCERE0012_RS13390 or BCERE0012_RS01090 or BCERE0012_RS17005) | -
Glycerol Transport via Channel | Glycerol [cytosol] <=> Glycerol [extracellular space] | several | - | BCERE0012_RS04915 | -